Peptidoglycan biosynthesis in Gardnerella vaginalis
Subsystem of 2702.463 (emmamglass/bacterialvaginosis_interactions), a genome-scale metabolic model of Gardnerella vaginalis. It holds 8 reactions and 6 genes.
The model file names no subsystems; reactions are grouped by the subsystem or pathway that their identifiers have in BiGG, VMH, KEGG or MetaCyc, so a group may be only a fragment of its pathway.
Gene identifiers with a prefix, such as slac:SKTS_14590, appear to be sequence matches in KEGG and can belong to other species.

reaction | equation | compartment | EC | gene rule | PMID
Udp-N-Acetylmuramoyl-L-Alanyl-D-Glutamyl-L-Lysine:Alanyl-D-Alanine Ligase (Adp-Forming) | UDP-N-acetylmuramoyl-L-alanyl-D-glutamyl-L-lysine + ATP + Ala-Ala ⇌ UDP-N-acetylmuramoyl-L-alanyl-D-glutamyl-L-lysyl-D-alanyl-D-alanine + ADP + Phosphate + H+ | cytosol | 6.3.2.10 | slac:SKTS_14590 or gvh:HMPREF9231_1087 | -
Undecaprenyl-diphosphate phosphohydrolase | Bactoprenyl diphosphate + H2O → Phosphate + 2 H+ + Undecaprenylphosphate | cytosol | 3.6.1.27 | lje:BUE77_02575 | -
Udpmurac(Oyl-L-Ala-D-Gamma-Glu-L-Lys-D-Ala-D-Ala):Undecaprenyl-Phosphate Phospho-N-Acetylmuramoyl-Pentapeptide-Transferase | UDPMurAc(oyl-L-Ala-D-gamma-Glu-L-Lys-D-Ala-D-Ala) + Undecaprenylphosphate ⇌ MurAc(oyl-L-Ala-D-gamma-Glu-L-Lys-D-Ala-D-Ala)-diphospho- undecaprenol + UMP | cytosol | 2.7.8.13 | gvh:HMPREF9231_1086 | -
Udp-N-Acetylmuramoyl-L-Alanyl-Gamma-D-Glutamyl-Meso-2,6-Diaminopimeloyl-D-Alanyl-D-Alanine:Undecaprenyl-Phosphate Phospho-N-Acetylmuramoyl-Pentapeptide-Transferase | Undecaprenylphosphate + UDP-N-acetylmuramoyl-L-alanyl-D-glutamyl-6-carboxy-L-lysyl-D-alanyl- D-alanine ⇌ UMP + Undecaprenyl-diphospho-N-acetylmuramoyl-L-alanyl-D-glutamyl-meso-2-6-diaminopimeloyl-D-alanyl-D-alanine | cytosol | 2.7.8.13 | gvh:HMPREF9231_1086 | -
Udp-N-Acetyl-D-Glucosamine:Undecaprenyl-Diphospho-N-Acetylmuramoyl-L-Alanyl-Gamma-D-Glutamyl-Meso-2,6-Diaminopimeloyl-D-Alanyl-D-Alanine 4-Beta-N-Acetylglucosaminlytransferase | Undecaprenyl-diphospho-N-acetylmuramoyl-L-alanyl-D-glutamyl-meso-2-6-diaminopimeloyl-D-alanyl-D-alanine + UDP-N-acetylglucosamine ⇌ Undecaprenyl-diphospho-N-acetylmuramoyl--N-acetylglucosamine-L-ala-D-glu-meso-2-6-diaminopimeloyl-D-ala-D-ala + UDP | cytosol | 2.4.1.227 | gvh:HMPREF9231_1083 or lxy:O159_16300 | -
Udp-N-Acetyl-D-Glucosamine:N-Acetyl-Alpha-D-Muramyl(Oyl-L-Ala-Gamma-D-Glu-L-Lys-D-Ala-D-Ala)-Diphosphoundecaprenol 4-Beta-N-Acetylglucosaminlytransferase | MurAc(oyl-L-Ala-D-gamma-Glu-L-Lys-D-Ala-D-Ala)-diphospho- undecaprenol + UDP-N-acetylglucosamine ⇌ Undecaprenyl-diphospho-N-acetylmuramoyl-(N-acetylglucosamine)-L-alanyl-gamma-D-glutamyl-L-lysyl-D-alanyl-D-alanine + UDP | cytosol | 2.4.1.227 | gvh:HMPREF9231_1083 or lxy:O159_16300 | -
UDP-N-acetylmuramoyl-L-alanyl-D-glutamate:L-lysine ligase | L-Lysine + ATP + UDP-N-acetylmuramoyl-L-alanyl-D-glutamate → UDP-N-acetylmuramoyl-L-alanyl-gamma-D-glutamyl-L-lysine + ADP + Phosphate + H+ | cytosol | 6.3.2.7 | - | -
UDP-N-acetylmuramoyl-L-alanyl-D-glutamyl-L-lysine:alanyl-D-alanine | ATP + Ala-Ala + UDP-N-acetylmuramoyl-L-alanyl-gamma-D-glutamyl-L-lysine → UDPMurAc(oyl-L-Ala-D-gamma-Glu-L-Lys-D-Ala-D-Ala) + ADP + Phosphate + H+ | cytosol | 6.3.2.10 | - | -